One subsystem of Path2Models BMID000000140705, a genome-scale metabolic model of Meiothermus ruber (strain ATCC 35948 / DSM 1279 / VKM B-1258 / 21): 31 reactions and 24 genes.
The model assigns no subsystems; reactions are grouped by the KEGG pathway of their KEGG reaction, so a group may be only a fragment of its pathway. Arrows are two-way because the pipeline did not curate directions.

- H(+) + crotonoyl-CoA(4-) + FADH2 <=> H(+) + butanoyl-CoA + FAD in the intracellular. Butanoyl-CoA:oxygen 2-oxidoreductase (EC 1.3.3.6, 1.3.8.1, 1.3.8.7, 1.3.99.-, 1.3.99.2, 1.3.99.3), encoded by Mrub_2720 or Mrub_0762. KEGG R01175.
- CoA + 3-oxohexanoyl-CoA <=> acetyl-CoA(4-) + butanoyl-CoA in the intracellular. butanoyl-CoA:acetyl-CoA C-butanoyltransferase (EC 2.3.1.155, 2.3.1.16, 2.3.1.9), encoded by Mrub_1323 or Mrub_1917 or Mrub_2266. KEGG R01177.
- CoA + 3-oxooctanoyl-CoA <=> acetyl-CoA(4-) + hexanoyl-CoA in the intracellular. Hexanoyl-CoA:acetyl-CoA C-acyltransferase (EC 2.3.1.155, 2.3.1.16, 2.3.1.9), encoded by Mrub_2266. KEGG R04747.
- CoA + 3-oxodecanoyl-CoA <=> acetyl-CoA(4-) + octanoyl-CoA(4-) in the intracellular. Octanoyl-CoA:acetyl-CoA C-acyltransferase (EC 2.3.1.155, 2.3.1.16, 2.3.1.9), encoded by Mrub_2266. KEGG R03778.
- CoA + 3-oxolauroyl-CoA <=> acetyl-CoA(4-) + decanoyl-CoA in the intracellular. Decanoyl-CoA:acetyl-CoA C-acyltransferase (EC 2.3.1.155, 2.3.1.16, 2.3.1.9), encoded by Mrub_2266. KEGG R04742.
- CoA + 3-oxotetradecanoyl-CoA <=> acetyl-CoA(4-) + lauroyl-CoA(4-) in the intracellular. Lauroyl-CoA:acetyl-CoA C-acyltransferase (EC 2.3.1.155, 2.3.1.16, 2.3.1.9), encoded by Mrub_2266. KEGG R03858.
- CoA + 3-oxopalmitoyl-CoA(4-) <=> acetyl-CoA(4-) + myristoyl-CoA(4-) in the intracellular. myristoyl-CoA:acetylCoA C-myristoyltransferase (EC 2.3.1.155, 2.3.1.16, 2.3.1.9), encoded by Mrub_2266. KEGG R03991.
- CoA + acetoacetyl-CoA(4-) <=> 2 acetyl-CoA(4-) in the intracellular. Acetyl-CoA:acetyl-CoA C-acetyltransferase (EC 2.3.1.16, 2.3.1.9), encoded by Mrub_1323 or Mrub_1917. KEGG R00238.
- H(+) + myristoyl-CoA(4-) + FAD <=> H(+) + FADH2 + trans-tetradec-2-enoyl-CoA in the intracellular. Tetradecanoyl-CoA:(acceptor) 2,3-oxidoreductase (EC 1.3.3.6, 1.3.8.7, 1.3.8.8, 1.3.8.9, 1.3.99.-, 1.3.99.13, 1.3.99.3), encoded by Mrub_0762. KEGG R03990.
- H2O + trans-tetradec-2-enoyl-CoA <=> (S)-3-hydroxytetradecanoyl-CoA in the intracellular. (S)-3-Hydroxytetradecanoyl-CoA hydro-lyase (EC 4.2.1.17, 4.2.1.74), encoded by Mrub_2750. KEGG R04740.
- H(+) + NADH(2-) + 3-oxotetradecanoyl-CoA <=> (S)-3-hydroxytetradecanoyl-CoA + NAD(+) in the intracellular. (S)-3-Hydroxytetradecanoyl-CoA:NAD+ oxidoreductase (EC 1.1.1.211, 1.1.1.35), encoded by Mrub_1466. KEGG R04739.
- H(+) + NADH(2-) + acetoacetyl-CoA(4-) <=> (S)-3-hydroxybutanoyl-CoA(4-) + NAD(+) in the intracellular. (S)-3-Hydroxybutanoyl-CoA:NAD+ oxidoreductase (EC 1.1.1.157, 1.1.1.211, 1.1.1.35), encoded by Mrub_1466 or Mrub_0423 or Mrub_1329. KEGG R01975.
- H2O + crotonoyl-CoA(4-) <=> (S)-3-hydroxybutanoyl-CoA(4-) in the intracellular. (S)-3-Hydroxybutanoyl-CoA hydro-lyase (EC 4.2.1.-, 4.2.1.116, 4.2.1.17, 4.2.1.55), encoded by Mrub_2750 or Mrub_2284 or MetaCyc_GI6U_1246_MONOMER or MetaCyc_GI6U_1838_MONOMER or MetaCyc_GI6U_1839_MONOMER or MetaCyc_GI6U_2158_MONOMER or MetaCyc_GI6U_2797_MONOMER. KEGG R03026.
- H(+) + NADH(2-) + 3-oxohexanoyl-CoA <=> (S)-3-hydroxyhexanoyl-CoA + NAD(+) in the intracellular. (S)-hydroxyhexanoyl-CoA:NAD+ oxidoreductase (EC 1.1.1.211, 1.1.1.35), encoded by Mrub_1466. KEGG R04748.
- H2O + trans-hex-2-enoyl-CoA <=> (S)-3-hydroxyhexanoyl-CoA in the intracellular. (S)-Hydroxyhexanoyl-CoA hydro-lyase (EC 4.2.1.-, 4.2.1.17, 4.2.1.74), encoded by Mrub_2750. KEGG R04749.
- H(+) + NADH(2-) + 3-oxooctanoyl-CoA <=> (S)-3-hydroxyoctanoyl-CoA + NAD(+) in the intracellular. (S)-hydroxyoctanoyl-CoA:NAD+ oxidoreductase (EC 1.1.1.211, 1.1.1.35), encoded by Mrub_1466. KEGG R04745.
- H2O + trans-oct-2-enoyl-CoA <=> (S)-3-hydroxyoctanoyl-CoA in the intracellular. (S)-Hydroxyoctanoyl-CoA hydro-lyase (EC 4.2.1.17, 4.2.1.74), encoded by Mrub_2750. KEGG R04746.
- H(+) + NADH(2-) + 3-oxodecanoyl-CoA <=> (S)-3-hydroxydecanoyl-CoA + NAD(+) in the intracellular. (S)-hydroxydecanoyl-CoA:NAD+ oxidoreductase (EC 1.1.1.211, 1.1.1.35), encoded by Mrub_1466. KEGG R04743.
- H2O + trans-dec-2-enoyl-CoA <=> (S)-3-hydroxydecanoyl-CoA in the intracellular. (S)-Hydroxydecanoyl-CoA hydro-lyase (EC 4.2.1.17, 4.2.1.74), encoded by Mrub_2750 or MetaCyc_GI6U_1246_MONOMER or MetaCyc_GI6U_1838_MONOMER or MetaCyc_GI6U_1839_MONOMER or MetaCyc_GI6U_2158_MONOMER or MetaCyc_GI6U_2797_MONOMER. KEGG R04744.
- H(+) + NADH(2-) + 3-oxolauroyl-CoA <=> (S)-3-hydroxylauroyl-CoA + NAD(+) in the intracellular. (S)-3-hydroxydodecanoyl-CoA:NAD+ oxidoreductase (EC 1.1.1.211, 1.1.1.35), encoded by Mrub_1466. KEGG R04741.
- H2O + trans-dodec-2-enoyl-CoA(4-) <=> (S)-3-hydroxylauroyl-CoA in the intracellular. (S)-3-Hydroxydodecanoyl-CoA hydro-lyase (EC 4.2.1.17, 4.2.1.74), encoded by Mrub_2750. KEGG R04170.
- H2O + aldehyde + NAD(+) <=> 2 H(+) + NADH(2-) + fatty acid anion in the intracellular. Aldehyde:NAD+ oxidoreductase (EC 1.2.1.3, 1.2.1.5), encoded by Mrub_1373 or Mrub_2233 or MetaCyc_GI6U_787_MONOMER or MetaCyc_GI6U_1135_MONOMER or MetaCyc_GI6U_1405_MONOMER or MetaCyc_GI6U_2277_MONOMER. KEGG R00538, R00631.
- H(+) + NADH(2-) + 3-oxopalmitoyl-CoA(4-) <=> NAD(+) + (S)-3-hydroxypalmitoyl-CoA in the intracellular. (S)-3-Hydroxyhexadecanoyl-CoA:NAD+ oxidoreductase (EC 1.1.1.211, 1.1.1.35), encoded by Mrub_1466. KEGG R04737.
- H2O + (E)-hexadec-2-enoyl-CoA <=> (S)-3-hydroxypalmitoyl-CoA in the intracellular. (S)-3-Hydroxyhexadecanoyl-CoA hydro-lyase (EC 4.2.1.17, 4.2.1.74), encoded by Mrub_2750. KEGG R04738.
- H(+) + lauroyl-CoA(4-) + FAD <=> H(+) + FADH2 + trans-dodec-2-enoyl-CoA(4-) in the intracellular. Lauroyl-CoA:(acceptor) 2,3-oxidoreductase (EC 1.3.3.6, 1.3.8.7, 1.3.8.8, 1.3.99.-, 1.3.99.13, 1.3.99.3), encoded by Mrub_0762. KEGG R03857.
- H(+) + FADH2 + trans-dec-2-enoyl-CoA <=> H(+) + decanoyl-CoA + FAD in the intracellular. Decanoyl-CoA:(acceptor) 2,3-oxidoreductase (EC 1.3.3.6, 1.3.8.7, 1.3.8.8, 1.3.99.-, 1.3.99.13, 1.3.99.3), encoded by Mrub_0762. KEGG R04754.
- H(+) + octanoyl-CoA(4-) + FAD <=> H(+) + FADH2 + trans-oct-2-enoyl-CoA in the intracellular. Octanoyl-CoA:oxygen 2-oxidoreductase (EC 1.3.3.6, 1.3.8.7, 1.3.8.8, 1.3.99.-, 1.3.99.13, 1.3.99.3), encoded by Mrub_0762. KEGG R03777.
- H(+) + FADH2 + trans-hex-2-enoyl-CoA <=> H(+) + hexanoyl-CoA + FAD in the intracellular. Hexanoyl-CoA:(acceptor) 2,3-oxidoreductase (EC 1.3.3.6, 1.3.8.1, 1.3.8.7, 1.3.8.8, 1.3.99.-, 1.3.99.13, 1.3.99.2, 1.3.99.3), encoded by Mrub_2720 or Mrub_0762. KEGG R04751.
- H(+) + CO(2) + crotonoyl-CoA(4-) + FADH2 <=> 2 H(+) + glutaryl-CoA(5-) + FAD in the intracellular. Glutaryl-CoA:(acceptor) 2,3-oxidoreductase (decarboxylating) (EC 1.3.8.6, 1.3.99.7), encoded by Mrub_0830. KEGG R02487.
- H(+) + palmitoyl-CoA + FAD <=> H(+) + FADH2 + (E)-hexadec-2-enoyl-CoA in the intracellular. Palmitoyl-CoA:oxygen 2-oxidoreductase (EC 1.3.3.6, 1.3.8.7, 1.3.8.8, 1.3.8.9, 1.3.99.-, 1.3.99.13, 1.3.99.3), encoded by Mrub_0762. KEGG R01279.
- diphosphate(3-) + AMP + palmitoyl-CoA <=> palmitate + CoA + ATP in the intracellular. Palmitate:CoA ligase (AMP-forming) (EC 6.2.1.12, 6.2.1.3), encoded by Mrub_0136 or Mrub_1592. KEGG R01280.

Genes: Mrub_2720, Mrub_0762, Mrub_1466, Mrub_0423, Mrub_1329, Mrub_2750, Mrub_2284, MetaCyc_GI6U_1246_MONOMER, MetaCyc_GI6U_1838_MONOMER, MetaCyc_GI6U_1839_MONOMER, MetaCyc_GI6U_2158_MONOMER, MetaCyc_GI6U_2797_MONOMER, Mrub_1323, Mrub_1917, Mrub_2266, Mrub_0830, Mrub_1373, Mrub_2233, MetaCyc_GI6U_787_MONOMER, MetaCyc_GI6U_1135_MONOMER, MetaCyc_GI6U_1405_MONOMER, MetaCyc_GI6U_2277_MONOMER, Mrub_0136, Mrub_1592

Subsystem: Fatty acid degradation